Galactose metabolism in Propionibacterium acnes (strain SK137)
Subsystem of Path2Models BMID000000141751, a genome-scale metabolic model of Propionibacterium acnes (strain SK137). It holds 16 reactions and 26 genes.
The model assigns no subsystems; reactions are grouped by the KEGG pathway of their KEGG reaction, so a group may be only a fragment of its pathway. Arrows are two-way because the pipeline did not curate directions.

1. alpha-D-Glucose 1-phosphate 1,6-phosphomutase (MNXR34277_i), EC 5.4.2.10, 5.4.2.2, 5.4.2.5, 5.4.2.6, 5.4.2.8
   alpha-D-glucose 6-phosphate(2-) <-> alpha-D-glucose 1-phosphate(2-)  (intracellular)
   Genes: HMPREF0675_4167 or MetaCyc_GHRZ_1761_MONOMER or MetaCyc_GHRZ_2341_MONOMER or MetaCyc_GHRZ_1157_MONOMER

2. UTP:alpha-D-glucose-1-phosphate uridylyltransferase (MNXR37123_i), EC 2.7.7.9
   H(+) + diphosphate(3-) + UDP-D-glucose(2-) <-> H(+) + UTP (3-) + alpha-D-glucose 1-phosphate(2-)  (intracellular)
   Genes: HMPREF0675_3534 or MetaCyc_GHRZ_530_MONOMER

3. UDP-glucose:alpha-D-galactose-1-phosphate uridylyltransferase (MNXR56013_i), EC 2.7.7.12
   alpha-D-galactose 1-phosphate(2-) + UDP-D-glucose(2-) <-> alpha-D-glucose 1-phosphate(2-) + UDP-alpha-D-galactose  (intracellular)

4. UDP-glucose 4-epimerase (MNXR55998_i), EC 5.1.3.2
   UDP-D-glucose(2-) <-> UDP-alpha-D-galactose  (intracellular)
   Genes: HMPREF0675_3069 or MetaCyc_GHRZ_70_MONOMER

5. UTP:D-Tagatose 6-phosphate 1-phosphotransferase (MNXR59464_i), EC 2.7.1.11
   2 H(+) + D-tagatose 1,6-bisphosphate + UDP <-> UTP (3-) + D-tagatofuranose 6-phosphate(2-)  (intracellular)
   Genes: HMPREF0675_3093 or HMPREF0675_3156 or HMPREF0675_5342

6. ATP:D-tagatose-6-phosphate 1-phosphotransferase (MNXR4173_i), EC 2.7.1.11, 2.7.1.144, 2.7.1.145, 2.7.1.56
   H(+) + D-tagatose 1,6-bisphosphate + ADP <-> ATP + D-tagatofuranose 6-phosphate(2-)  (intracellular)
   Genes: HMPREF0675_3093 or HMPREF0675_3156 or HMPREF0675_5342

7. CTP:D-Tagatose 6-phosphate 1-phosphotransferase (MNXR59463_i), EC 2.7.1.11
   2 H(+) + D-tagatose 1,6-bisphosphate + CDP <-> CTP(3-) + D-tagatofuranose 6-phosphate(2-)  (intracellular)
   Genes: HMPREF0675_3093 or HMPREF0675_3156 or HMPREF0675_5342

8. ITP:D-Tagatose 6-phosphate 1-phosphotransferase (MNXR59465_i), EC 2.7.1.11
   2 H(+) + D-tagatose 1,6-bisphosphate + IDP <-> ITP(3-) + D-tagatofuranose 6-phosphate(2-)  (intracellular)
   Genes: HMPREF0675_3093 or HMPREF0675_3156 or HMPREF0675_5342

9. ATP:alpha-D-glucose 6-phosphotransferase (MNXR14890_i), EC 2.7.1.1, 2.7.1.2
   H(+) + alpha-D-glucose 6-phosphate(2-) + ADP <-> ATP + alpha-D-glucose  (intracellular)
   Genes: HMPREF0675_3791 or HMPREF0675_5182

10. Lactose galactohydrolase (MNXR35625_i), EC 3.2.1.108, 3.2.1.23
   H2O + lactose <-> D-galactopyranose + alpha-D-glucose  (intracellular)
   Genes: HMPREF0675_4752

11. alpha-D-Glucose 6-phosphate phosphohydrolase (MNXR14892_i), EC 3.1.3.9
   H2O + alpha-D-glucose 6-phosphate(2-) <-> phosphate + alpha-D-glucose  (intracellular)
   Genes: HMPREF0675_3791 or HMPREF0675_5182

12. ATP:D-galactose 1-phosphotransferase (MNXR32659_i), EC 2.7.1.6
   H(+) + alpha-D-galactose 1-phosphate(2-) + ADP <-> ATP + D-galactopyranose  (intracellular)
   Genes: HMPREF0675_5262 or HMPREF0675_5364

13. Galactan galactohydrolase (MNXR59222_i), EC 3.2.1.23
   H2O + galactan <-> galactan + D-galactopyranose  (intracellular)
   Genes: HMPREF0675_4752 or HMPREF0675_4876

14. Protein-N(pai)-phosphohistidine:sugar N(pai)-phosphotransferase (MNXR16200_i), EC 2.7.1.69
   2 H(+) + galactitol 1-phosphate + Protein histidine <-> galactitol + Protein N(pi)-phospho-L-histidine  (intracellular)
   Genes: HMPREF0675_3020 or HMPREF0675_3022 or HMPREF0675_3023 or HMPREF0675_3397 or HMPREF0675_3406 or HMPREF0675_3407

15. sucrose glucohydrolase (MNXR55928_i), EC 3.2.1.10, 3.2.1.20, 3.2.1.26, 3.2.1.48
   sucrose + H2O <-> beta-D-fructofuranose + D-glucopyranose  (intracellular)
   Genes: HMPREF0675_4668 or HMPREF0675_5412

16. N-acetyl-D-galactosamine 6-phosphate amidohydrolase (MNXR59797_i), EC 3.5.1.25
   H2O + N-acetyl-D-galactosamine 6-phosphate <-> acetate + D-galactosamine 6-phosphate  (intracellular)
   Genes: MetaCyc_GHRZ_523_MONOMER

Genes: HMPREF0675_4167, MetaCyc_GHRZ_1761_MONOMER, MetaCyc_GHRZ_2341_MONOMER, MetaCyc_GHRZ_1157_MONOMER, HMPREF0675_3791, HMPREF0675_5182, HMPREF0675_3534, MetaCyc_GHRZ_530_MONOMER, HMPREF0675_3020, HMPREF0675_3022, HMPREF0675_3023, HMPREF0675_3397, HMPREF0675_3406, HMPREF0675_3407, HMPREF0675_3093, HMPREF0675_3156, HMPREF0675_5342, HMPREF0675_4668, HMPREF0675_5412, HMPREF0675_4752, HMPREF0675_3069, MetaCyc_GHRZ_70_MONOMER, HMPREF0675_5262, HMPREF0675_5364, HMPREF0675_4876, MetaCyc_GHRZ_523_MONOMER